Pentose and glucuronate interconversions in Cetobacterium somerae ATCC BAA-47401
Subsystem of AGORA 1.03 Cetobacterium somerae ATCC BAA-47401, a genome-scale metabolic model of Cetobacterium somerae ATCC BAA-47401. It holds 13 reactions and 16 genes.

reaction | equation | compartment | EC | gene rule | PMID
arabinose-5-phosphate isomerase | D-ribulose 5-phosphate(2-) ⇌ D-Arabinose 5-phosphate | cytosol | 5.3.1.13 | g.209858.CDS.1820 or (g.209858.CDS.2276 or g.209858.CDS.390) | -
L-arabinitol:NADP oxidoreductase | L-arabinitol + NADP+ ⇌ L-arabinose + H+ + NADPH | cytosol | - | g.209858.CDS.155 | -
L-arabinose isomerase | L-arabinose ⇌ L-Ribulose | cytosol | 5.3.1.4, 5.3.1.5 | g.209858.CDS.2142 | -
altronate hydrolase | D-Altronate → 2-Dehydro-3-deoxy-D-gluconate + H2O | cytosol | 4.2.1.7 | g.209858.CDS.2188 or g.209858.CDS.2540 | -
2-dehydro-3-deoxygluconokinase | 2-Dehydro-3-deoxy-D-gluconate + ATP → 2-Dehydro-3-deoxy-D-gluconate 6-phosphate + ADP + H+ | cytosol | 2.7.1.178, 2.7.1.45 | g.209858.CDS.2550 | -
glucuronate isomerase (D-glucuronate) | D-glucuronate ⇌ D-Fructuronate | cytosol | 5.3.1.12 | g.209858.CDS.607 or g.209858.CDS.2061 | -
Mannonate oxidoreductase | D-Mannonate + NAD+ ⇌ D-Fructuronate + H+ + NADH | cytosol | 1.1.1.57 | g.209858.CDS.997 | -
glucuronate isomerase (D-galacturonate) | D-Galacturonate ⇌ D-Tagaturonate | cytosol | 5.3.1.12 | g.209858.CDS.607 or g.209858.CDS.2061 | -
tagaturonate reductase | D-Altronate + NAD+ ⇌ H+ + NADH + D-Tagaturonate | cytosol | 1.1.1.58 | g.209858.CDS.2180 | -
D-mannonate hydrolyase | D-Mannonate → 2-Dehydro-3-deoxy-D-gluconate + H2O | cytosol | 4.2.1.8 | g.209858.CDS.764 | -
L-ribulose-5-phosphate 3-epimerase | L-Ribulose 5-phosphate ⇌ L-Xylulose 5-phosphate | cytosol | - | g.209858.CDS.509 | -
UDPglucoseNAD+ oxidoreductase | H2O + 2 NAD+ + UDPglucose ⇌ 3 H+ + 2 NADH + UDP-D-glucuronate | cytosol | - | g.209858.CDS.731 | -
xylose isomerase | aldehydo-D-xylose ⇌ D-xylulose | cytosol | 5.3.1.5 | g.209858.CDS.667 | -

Genes: g.209858.CDS.1820, g.209858.CDS.2276, g.209858.CDS.390, g.209858.CDS.155, g.209858.CDS.2188, g.209858.CDS.2540, g.209858.CDS.2142, g.209858.CDS.2550, g.209858.CDS.607, g.209858.CDS.2061, g.209858.CDS.997, g.209858.CDS.764, g.209858.CDS.509, g.209858.CDS.2180, g.209858.CDS.731, g.209858.CDS.667